One subsystem of 36839.0 (lanl/friendlyNets), a genome-scale metabolic model of Clostridium felsineum: 10 reactions and 8 genes.
The model file names no subsystems; reactions are grouped by the subsystem or pathway that their identifiers have in BiGG, VMH, KEGG or MetaCyc, so a group may be only a fragment of its pathway.

- 5-Methyltetrahydrofolate + NADP <-> 5-10-Methylenetetrahydrofolate + NADPH + H+ in the cytosol. 5-methyltetrahydrofolate:NADP+ oxidoreductase (EC 1.5.1.20), encoded by WP_176091484.1.
- NADP + 5-10-Methylenetetrahydrofolate <-> 5-10-Methenyltetrahydrofolate + NADPH in the cytosol. 5,10-methylenetetrahydrofolate:NADP+ oxidoreductase (EC 1.5.1.5), encoded by WP_077851307.1.
- H2O + 5-10-Methenyltetrahydrofolate <-> H+ + 10-Formyltetrahydrofolate in the cytosol. 5,10-Methenyltetrahydrofolate 5-hydrolase(decyclizing) (EC 3.5.4.9), encoded by WP_077851307.1.
- NH3 + 5-10-Methenyltetrahydrofolate -> 5-Formiminotetrahydrofolate + 2 H+ in the cytosol. 5-Formiminotetrahydrofolate ammonia-lyase (cyclizing) (EC 4.3.1.4), encoded by WP_077833871.1.
- N-Formyl-GAR + 2 H+ + Tetrahydrofolate <-> GAR + H2O + 5-10-Methenyltetrahydrofolate in the cytosol. rxn03005 (EC 2.1.2.2), encoded by WP_077852510.1.
- H2O + 5-10-Methenyltetrahydrofolate <-> H+ + 5-Formyltetrahydrofolate in the cytosol. S-Aminomethyldihydrolipoylprotein:(6S)-tetrahydrofolate aminomethyltransferase (ammonia-forming) (EC 2.1.2.10), encoded by WP_077851796.1.
- 5-Formyltetrahydrofolate + ATP -> ADP + Phosphate + 5-10-Methenyltetrahydrofolate in the cytosol. 5-Formyltetrahydrofolate cyclo-ligase (ADP-forming) (EC 6.3.3.2), encoded by WP_077833407.1.
- ATP + Formate + Tetrahydrofolate -> ADP + Phosphate + 10-Formyltetrahydrofolate in the cytosol. Formate:tetrahydrofolate ligase (ADP-forming) (EC 6.3.4.3), encoded by WP_077835931.1.
- NADP + Tetrahydrofolate <-> NADPH + H+ + Dihydrofolate in the cytosol. 5,6,7,8-Tetrahydrofolate:NADP+ oxidoreductase (EC 1.5.1.3), encoded by WP_077851563.1.
- Dihydrofolate + NADP <-> Folate + NADPH + H+ in the cytosol. Dihydrofolate:NADP+ oxidoreductase (EC 1.5.1.3), encoded by WP_077851563.1.

Subsystem: One carbon pool by folate